OXIDATIVE PHOSPHORYLATION in an organism or community that the file does not name
Subsystem of AUG25_reduced_model_CF_WT_P4_Bio142 (LewisLabUCSD/iCHO3K), a genome-scale metabolic model of an organism or community that the file does not name. It holds 4 reactions and 43 genes.

1. cytochrome c oxidase, mitochondrial Complex IV (CYOOm3)
   7.92 H+ [mitochondrion] + o2 [mitochondrion] + 4 ferrocytochrome c [mitochondrion] => 1.96 h2o [mitochondrion] + 4 ferricytochrome c [mitochondrion] + 4 H+ [mitochondrial intermembrane space] + 0.02 superoxide anion [mitochondrion]
   Genes: COX1 and COX2 and COX3 and LOC100770670 and LOC100757022 and LOC100765757 and LOC100768321 and LOC100764001 and LOC100757101 and (LOC100766809 or LOC100768457) and LOC113837268 and LOC103161269 and (LOC100756540 or LOC100767351) and (LOC100764866 or LOC100772782) and LOC103158861 and (LOC100756118 or LOC100759281) and LOC100755207 and LOC100767292 and LOC100764018 and LOC100762701 and LOC100761465 and LOC100759549 and LOC100766959 and LOC100761903 and LOC100756398 and LOC100763079 and LOC100772471 and LOC100751499 and LOC100758725 and LOC100758878 and LOC100768660 and LOC100769017

2. Complex II reaction for respiratory chain (FADH2ETC)
   ubiquinone-10 + FADH2 => ubiquinol-10 + FAD  (mitochondrion)
   Genes: Etfdh or (Etfb and Etfa)

3. inorganic diphosphatase (PPA), EC 3.6.1.1
   diphosphate + h2o => H+ + 2 phosphate  (cytosol)
   Genes: Ppa1 or Lhpp or Prune1

4. inorganic diphosphatase (PPAm), EC 3.6.1.1
   h2o + diphosphate => H+ + 2 phosphate  (mitochondrion)
   Genes: LOC100756805